Lactobacillus crispatus strain UMNLC2 (Tjmoutinho/Lactobacillus): Vitamin B6 metabolism
Organism: Lactobacillus crispatus
6 reactions and 4 genes.
The model file names no subsystems; reactions are grouped by the subsystem or pathway that their identifiers have in BiGG, VMH, KEGG or MetaCyc, so a group may be only a fragment of its pathway.

1. D-erythrose 4-phosphate:NAD+ oxidoreductase, EC 1.2.1.72
   H2O + NAD + D-Erythrose4-phosphate => NADH + 2 H+ + 4-Phosphoerythronate  (cytosol)
   Genes: 47770__SBML_DOTBSBML_DOT__peg_._348

2. ATP:pyridoxal 5'-phosphotransferase, EC 2.7.1.35
   ATP + Pyridoxal <=> ADP + Pyridoxal phosphate + H+  (cytosol)
   Genes: 47770__SBML_DOTBSBML_DOT__peg_._1291 or 47770__SBML_DOTBSBML_DOT__peg_._1571

3. O-Phospho-4-hydroxy-L-threonine phospho-lyase (adding water), EC 4.2.3.1
   H2O + 4-(Phosphonooxy)-threonine => Phosphate + 4-Hydroxy-L-threonine  (cytosol)
   Genes: 47770__SBML_DOTBSBML_DOT__peg_._1573

4. ATP:pyridoxine 5'-phosphotransferase, EC 2.7.1.-, 2.7.1.35
   ATP + Pyridoxol <=> ADP + H+ + Pyridoxine phosphate  (cytosol)
   Genes: 47770__SBML_DOTBSBML_DOT__peg_._1291 or 47770__SBML_DOTBSBML_DOT__peg_._1571

5. ATP:pyridoxal 5'-phosphotransferase, EC 2.7.1.35
   ATP + PM <=> ADP + H+ + Pyridoxamine phosphate  (cytosol)
   Genes: 47770__SBML_DOTBSBML_DOT__peg_._1291 or 47770__SBML_DOTBSBML_DOT__peg_._1571

6. Pyridoxal 5-phosphate synthase
   L-Glutamine + Glyceraldehyde3-phosphate + D-Ribulose5-phosphate => 3 H2O + Phosphate + Pyridoxal phosphate + L-Glutamate + H+  (cytosol)

Genes: 47770__SBML_DOTBSBML_DOT__peg_._348, 47770__SBML_DOTBSBML_DOT__peg_._1291, 47770__SBML_DOTBSBML_DOT__peg_._1571, 47770__SBML_DOTBSBML_DOT__peg_._1573